Organism: Bos taurus
Category: Metabolic

## Description
A triglyceride (TG, triacylglycerol, TAG, or triacylglyceride) is an ester derived from glycerol and three fatty acids. Triglycerides are the main constituents of body fat in humans and other animals, as well as vegetable fat. They are also present in the blood to enable the bidirectional transference of adipose fat and blood glucose from the liver, and are a major component of human skin oils (Wikipedia). De novo biosynthesis of triglycerides is also known as the phosphatidic acid pathway, and it is mainly associated with the liver and adipose tissue. All membrane-localized enzymes are coloured dark green in the image. First, dihydroxyacetone phosphate (or glycerone phosphate) from glycolysis is used by the cytosolic enzyme glycerol-3-phosphate dehydrogenase [NAD(+)] to synthesize sn-glycerol 3-phosphate. Second, the mitochondrial outer membrane enzyme glycerol-3-phosphate acyltransferase esterifies an acyl-group to the sn-1 position of sn-glycerol 3-phosphate to form 1-acyl-sn-glycerol 3-phosphate (lysophosphatidic acid or LPA). The next three steps are localized to the endoplasmic reticulum membrane. The enzyme 1-acyl-sn-glycerol-3-phosphate acyltransferase converts LPA into phosphatidic acid (1,2-diacyl-sn-glycerol 3-phosphate) by esterifying an acyl-group to the sn-2 position of the glycerol backbone. Next, magnesium-dependent phosphatidate phosphatase catalyzes the conversion of phosphatidic acid into diacylglycerol. Last, the enzyme diacylglycerol O-acyltransferase synthesizes triacylglycerol from diacylglycerol and a fatty acyl-CoA.

## Proteins
Glycerol-3-phosphate dehydrogenase [NAD(+)], cytoplasmic (GPD1, Q5EA88); Dihydroxyacetone phosphate acyltransferase (GNPAT, A4IF87); Lipin 1 (LPIN1, E1BPE8); Diacylglycerol O-acyltransferase 1 (DGAT1, Q8MK44); 1-acyl-sn-glycerol-3-phosphate acyltransferase alpha (AGPAT1, Q95JH2)

## Metabolites
Arachidonyl-CoA; Coenzyme A; DG(20:4(5Z,8Z,11Z,14Z)/20:4(5Z,8Z,11Z,14Z)/0:0); Dihydroxyacetone phosphate; Docosanoyl-CoA; Glycerol 3-phosphate; Hydrogen Ion; LPA(20:4(5Z,8Z,11Z,14Z)/0:0); NAD; NADH; PA(20:4(5Z,8Z,11Z,14Z)/20:4(5Z,8Z,11Z,14Z)); Phosphate; TG(20:4(5Z,8Z,11Z,14Z)/20:4(5Z,8Z,11Z,14Z)/22:0); Water

## Reactions and transport
1. NADH + Dihydroxyacetone phosphate + Hydrogen Ion => NAD + Glycerol 3-phosphate; catalyst: Glycerol-3-phosphate dehydrogenase [NAD(+)], cytoplasmic (GPD1)
2. Arachidonyl-CoA + Glycerol 3-phosphate => Coenzyme A + LPA(20:4(5Z,8Z,11Z,14Z)/0:0); catalyst: Dihydroxyacetone phosphate acyltransferase (GNPAT)
3. Transport: LPA(20:4(5Z,8Z,11Z,14Z)/0:0) [Mitochondrial Outer Membrane] => LPA(20:4(5Z,8Z,11Z,14Z)/0:0) [Endoplasmic Reticulum Membrane]
4. LPA(20:4(5Z,8Z,11Z,14Z)/0:0) + Arachidonyl-CoA => Coenzyme A + PA(20:4(5Z,8Z,11Z,14Z)/20:4(5Z,8Z,11Z,14Z)); catalyst: 1-acyl-sn-glycerol-3-phosphate acyltransferase alpha (AGPAT1)
5. Water + PA(20:4(5Z,8Z,11Z,14Z)/20:4(5Z,8Z,11Z,14Z)) => Phosphate + DG(20:4(5Z,8Z,11Z,14Z)/20:4(5Z,8Z,11Z,14Z)/0:0); catalyst: Lipin 1 (LPIN1)
6. Docosanoyl-CoA + DG(20:4(5Z,8Z,11Z,14Z)/20:4(5Z,8Z,11Z,14Z)/0:0) => Coenzyme A + TG(20:4(5Z,8Z,11Z,14Z)/20:4(5Z,8Z,11Z,14Z)/22:0); catalyst: Diacylglycerol O-acyltransferase 1 (DGAT1)

## Linked pathways
Glycolysis via Dihydroxyacetone phosphate

Pathway: De Novo Triacylglycerol Biosynthesis TG(20:4(5Z,8Z,11Z,14Z)/20:4(5Z,8Z,11Z,14Z)/22:0) (SMP0076790, PW077806)